Pathway: Peptidoglycan biosynthesis - Bacillus sp. RZ2MS9
KEGG pathway bacr00550
Organism: Bacillus sp. RZ2MS9 (Prokaryotes > Bacteria > Bacilli > Bacillus)
Genes are placed on KEGG's reference pathway by orthology. The organism may not use every step.
Only part of this genome's gene assignments is listed here.
Class: Metabolism > Glycan biosynthesis and metabolism

[Reactions]
* UDP-N-acetyl-alpha-D-glucosamine => UDP-N-acetyl-3-(1-carboxyvinyl)-D-glucosamine. Phosphoenolpyruvate + UDP-N-acetyl-alpha-D-glucosamine <=> UDP-N-acetyl-3-(1-carboxyvinyl)-D-glucosamine + Orthophosphate (R00660, EC 2.5.1.7). Catalysed by UDP-N-acetylglucosamine 1-carboxyvinyltransferase: murA (BHV55_26330), murA (BHV55_26565).
* UDP-N-acetylmuramoyl-L-alanyl-gamma-D-glutamyl-L-lysine + D-Alanyl-D-alanine => UDPMurNAc(oyl-L-Ala-D-gamma-Glu-L-Lys-D-Ala-D-Ala). ATP + UDP-N-acetylmuramoyl-L-alanyl-gamma-D-glutamyl-L-lysine + D-Alanyl-D-alanine <=> ADP + Orthophosphate + UDPMurNAc(oyl-L-Ala-D-gamma-Glu-L-Lys-D-Ala-D-Ala) (R04573, EC 6.3.2.10). Catalysed by UDP-N-acetylmuramoyl-tripeptide--D-alanyl-D-alanine ligase: murF (BHV55_01325).
* UDP-N-acetylmuramoyl-L-alanyl-gamma-D-glutamyl-meso-2,6-diaminopimelate + D-Alanyl-D-alanine => UDP-N-acetylmuramoyl-L-alanyl-D-glutamyl-6-carboxy-L-lysyl-D-alanyl-D-alanine. ATP + UDP-N-acetylmuramoyl-L-alanyl-gamma-D-glutamyl-meso-2,6-diaminopimelate + D-Alanyl-D-alanine <=> ADP + Orthophosphate + UDP-N-acetylmuramoyl-L-alanyl-D-glutamyl-6-carboxy-L-lysyl-D-alanyl-D-alanine (R04617, EC 6.3.2.10). Catalysed by UDP-N-acetylmuramoyl-tripeptide--D-alanyl-D-alanine ligase: murF.

[Other genes on the map]
* BHV55_05760: PBP1A family penicillin-binding protein [K12555; EC 2.4.99.28, 3.4.16.4]
* BHV55_12530: penicillin-binding protein 2 [K21465]
